One subsystem of AGORA 1.03 Streptococcus anginosus 1_2_62CV, a genome-scale metabolic model of Streptococcus anginosus 1_2_62CV: 3 reactions and 2 genes.

1. ATP:(R)-Glycerate 3-Phosphotransferase Ec:2.7.1.31
   ATP + D-glycerate => 3-Phospho-D-glycerate + ADP + H+  (cytosol)
   Genes: 742820.3.peg.701

2. Isocitrate:NADP+ Oxidoreductase (Decarboxylating) Ec:1.1.1.42
   Isocitrate + NADP+ <=> oxalatosuccinate(3-) + H+ + NADPH  (cytosol)
   Genes: 742820.3.peg.886

3. Oxalosuccinate:NADP+ Oxidoreductase (Decarboxylating) Ec:1.1.1.42
   oxalatosuccinate(3-) + H+ => 2-Oxoglutarate + CO2  (cytosol)
   Genes: 742820.3.peg.886

Subsystem: Unassigned